One subsystem of 1896979.0 (lanl/friendlyNets), a genome-scale metabolic model of Clostridium sp. 27_14: 4 reactions and 1 gene.
The model file names no subsystems; reactions are grouped by the subsystem or pathway that their identifiers have in BiGG, VMH, KEGG or MetaCyc, so a group may be only a fragment of its pathway.

- N-Ribosylnicotinamide + Phosphate <-> Nicotinamide + H+ + Ribose 1-phosphate in the cytosol. N-Ribosylnicotinamide:orthophosphate ribosyltransferase (EC 2.4.2.1), encoded by OKZ77587.1.
- Nicotinate D-ribonucleoside + Phosphate <-> Niacin + H+ + Ribose 1-phosphate in the cytosol. Nicotinate D-ribonucleoside:orthophosphate ribosyltransferase (EC 2.4.2.1), encoded by OKZ77587.1.
- PRPP + Niacin -> Nicotinate ribonucleotide + PPi in the cytosol. Nicotinate D-ribonucleotide:diphosphate phosphoribosyltransferase (EC 2.4.2.11), no gene assigned.
- H2O + NADP -> NAD + Phosphate in the cytosol. NADP+ 2'-phosphohydrolase (EC 3.1.3.-, 3.1.3.2), no gene assigned.

Subsystem: Nicotinate and nicotinamide metabolism